S14_minglc_871_04-11-2021 (andreas-wagner-uzh/community-assembly-2022): DDT degradation
Organism: an organism or community that the file does not name
3 reactions.
The model file names no subsystems; reactions are grouped by the subsystem or pathway that their identifiers have in BiGG, VMH, KEGG or MetaCyc, so a group may be only a fragment of its pathway.

- H2O + DDOH → 4 H+ + DDA in the cytosol. rxn03565, no gene assigned.
- H2O + DDOH ⇌ 4 H+ + DDA in the cytosol. rxn03565, no gene assigned.
- H+ + DDE → cl + DDMU in the cytosol. rxn03580, no gene assigned.